Reactions with no subsystem in Staphylococcus warneri (part 2 of 3)
Subsystem of Staphylococcus_warneri (ChildrenGutMicrobialGEMs), a genome-scale metabolic model of Staphylococcus warneri. It holds 546 reactions.

164. L-alanine transport in via proton symport (rxn05496)
   H+ [extracellular] + L-Alanine [extracellular] ⇌ H+ [cytosol] + L-Alanine [cytosol]

165. aminopeptidase (rxn12642), EC 3.4.13.18
   H2O + Ala-His ⇌ L-Alanine + L-Histidine  (cytosol)

166. Sodium-alaninie symporter (rxn05215)
   Na+ [extracellular] + L-Alanine [extracellular] ⇌ L-Alanine [cytosol] + Na+ [cytosol]

167. aminopeptidase (rxn12639), EC 3.4.13.18
   H2O + Ala-Gln ⇌ L-Alanine + L-Glutamine  (cytosol)

168. rxn05144
   L-Glutamine + Glyceraldehyde3-phosphate + D-Ribulose5-phosphate → 2 H+ + 3 H2O + Phosphate + L-Glutamate + Pyridoxal phosphate  (cytosol)

169. aminopeptidase (rxn12635), EC 3.4.13.18
   H2O + Gly-Met ⇌ Glycine + L-Methionine  (cytosol)

170. Gly-Try aminopeptidase (rxn12847), EC 3.4.11.2
   H2O + Gly-Tyr ⇌ Glycine + L-Tyrosine  (cytosol)

171. thiazole phosphate synthesis (rxn09310)
   ATP + L-Cysteine + 1-deoxy-D-xylulose5-phosphate + L-Tyrosine → AMP + PPi + H2O + L-Alanine + CO2 + 4-Hydroxy-benzylalcohol + 4-Methyl-5--2-phosphoethyl-thiazole  (cytosol)

172. 4-hydroxy-benzyl-alcohol dehydrogenase (rxn12239)
   NAD + 4-Hydroxy-benzylalcohol → H+ + NADH + p-Hydroxybenzaldehyde  (cytosol)
   Genes: unknown gene

173. Branched chain amino acid:H+ symporter (Leucine) (rxn05243)
   H+ [extracellular] + L-Leucine [extracellular] ⇌ H+ [cytosol] + L-Leucine [cytosol]

174. fumarate reductase (rxn08528), EC 1.3.99.1
   Fumarate + 2-Demethylmenaquinol 8 ⇌ Succinate + 2-Demethylmenaquinone 8  (cytosol)

175. succinate dehydrogenase (irreversible) (rxn09272), EC 1.3.5.1
   Succinate + Ubiquinone-8 ⇌ Fumarate + Ubiquinol-8  (cytosol)

176. NADH dehydrogenase (demethylmenaquinone-8 & 0 protons) (rxn08976), EC 1.6.5.2
   H+ + NADH + 2-Demethylmenaquinone 8 → NAD + 2-Demethylmenaquinol 8  (cytosol)

177. NADH dehydrogenase (demethylmenaquinone-8 & 2.8 protons) (rxn10124), EC 1.6.5.3
   3.8 H+ [cytosol] + NADH [cytosol] + 2-Demethylmenaquinone 8 [cytosol] ⇌ NAD [cytosol] + 2.8 H+ [extracellular] + 2-Demethylmenaquinol 8 [cytosol]

178. glycerol-3-phosphate dehydrogenase (demethylmenaquinone-8) (rxn08558), EC 1.1.5.3
   Glycerol-3-phosphate + 2-Demethylmenaquinone 8 → Glycerone-phosphate + 2-Demethylmenaquinol 8  (cytosol)

179. S-adenosylmethione:2-demethylmenaquinone methyltransferase (rxn10094)
   S-Adenosyl-L-methionine + 2-Demethylmenaquinone 8 → H+ + Menaquinone 8 + S-Adenosyl-homocysteine  (cytosol)

180. Nitrate reductase (Menaquinol-8) (rxn10121)
   2 H+ [cytosol] + Menaquinol 8 [cytosol] + Nitrate [cytosol] ⇌ H2O [cytosol] + 2 H+ [extracellular] + Menaquinone 8 [cytosol] + Nitrite [cytosol]

181. ammonium-hydroxide:NADP+ oxidoreductase (rxn00568), EC 1.6.6.-
   5 H+ + 3 NADH + Nitrite → 2 H2O + 3 NAD + NH3  (cytosol)

182. ammonium-hydroxide:NAD(P)+ oxidoreductase (rxn00569), EC 1.7.1.4
   5 H+ + 3 NADPH + Nitrite → 2 H2O + 3 NADP + NH3  (cytosol)

183. nitrite transport in via proton symport (rxn05625)
   H+ [extracellular] + Nitrite [extracellular] ⇌ H+ [cytosol] + Nitrite [cytosol]

184. NADH dehydrogenase (menaquinone-8 & 2 protons) (rxn10123), EC 1.6.5.3
   3 H+ [cytosol] + NADH [cytosol] + Menaquinone 8 [cytosol] → NAD [cytosol] + 2 H+ [extracellular] + Menaquinol 8 [cytosol]

185. cytochrome oxidase bd (menaquinol-8: 2 protons) (rxn10806)
   2 H+ [cytosol] + Menaquinol 8 [cytosol] + 0.5 O2 [cytosol] → H2O [cytosol] + 2 H+ [extracellular] + Menaquinone 8 [cytosol]

186. NADH dehydrogenase (menaquinone-8 & 0 protons) (rxn08971), EC 1.6.5.3
   H+ + NADH + Menaquinone 8 → NAD + Menaquinol 8  (cytosol)

187. Malate dehydrogenase (menaquinone 8 as acceptor) (rxn08901), EC 1.1.99.16
   Menaquinone 8 + L-Malate → Menaquinol 8 + Oxaloacetate  (cytosol)

188. L-Lactate dehydrogenase (menaquinone) (rxn08793), EC 1.1.2.3
   Menaquinone 8 + L-Lactate → Menaquinol 8 + Pyruvate  (cytosol)

189. dihydroorotic acid (menaquinone-8) (rxn08336), EC 1.3.3.1
   Menaquinone 8 + S-Dihydroorotate → Menaquinol 8 + Orotate  (cytosol)

190. Lysophospholipase L1 (2-acylglycerophosphotidate, n-C18:1) (periplasm) (rxn08802), EC 3.1.1.5
   H2O + 1-octadec-11-enoyl-sn-glycerol 3-phosphate ⇌ H+ + octadecenoate + Glycerol-3-phosphate  (cytosol)

191. Phosphatidylglycerol synthase (n-C14:1) (rxn09110), EC 2.7.8.5
   Glycerol-3-phosphate + CDP-1,2-ditetradec-7-enoylglycerol ⇌ CMP + Phosphatidylglycerophosphate ditetradec-7-enoyl  (cytosol)

192. glycerol-3-phosphate acyltransferase (C18:1) (rxn08552), EC 2.3.1.15
   Glycerol-3-phosphate + Octadecenoyl-ACP → ACP + 1-octadec-11-enoyl-sn-glycerol 3-phosphate  (cytosol)

193. 3-methylbutanoyl-CoA:[acyl-carrier-protein] transferase (rxn05383), EC 2.3.1.0
   ACP + Isovaleryl-CoA ⇌ CoA + isovaleryl-ACP  (cytosol)

194. 3-methylbutanoyl-ACP:malonyl-[acyl-carrier-protein] C-acyltransferase (decarboxylating) (rxn05384), EC 2.3.1.0
   H+ + Malonyl-acyl-carrierprotein- + isovaleryl-ACP → ACP + CO2 + 5-methyl-3-oxo-hexanoyl-ACP  (cytosol)

195. 14-methyl-pentadecanoyl-ACP:[acyl-carrier-protein] transferase (rxn05456), EC 2.3.1.0
   CoA + 14-methyl-pentadecanoyl-ACP ⇌ ACP + fa6coa  (cytosol)

196. isohexadecanoyl-1-acylglycerol-3-phosphate O-acyltransferase (rxn10219), EC 2.3.1.51
   1-isohexadecanoyl-sn-glycerol 3-phosphate + fa6coa → CoA + 1,2-diisohexadecanoyl-sn-glycerol 3-phosphate  (cytosol)

197. isohexadecanoyl-phosphatidate cytidylyltransferase (rxn10225), EC 2.7.7.41
   1,2-diisohexadecanoyl-sn-glycerol 3-phosphate + CTP ⇌ PPi + CDP-1,2-diisohexadecanoylglycerol  (cytosol)

198. isohexadecanoyl-CDPdiacylglycerol:sn-glycerol-3-phosphate 3-phosphatidyltransferase (rxn10264), EC 2.7.8.5
   Glycerol-3-phosphate + CDP-1,2-diisohexadecanoylglycerol ⇌ CMP + Diisohexadecanoylphosphatidylglycerophosphate  (cytosol)

199. isohexadecanoyl-Diacylglycerol kinase (rxn10258), EC 2.7.1.107
   ATP + 1,2-Diisohexadecanoyl-sn-glycerol ⇌ ADP + 1,2-diisohexadecanoyl-sn-glycerol 3-phosphate  (cytosol)

200. isohexadecanoyl-glycerol-3-phosphate O-acyltransferase (rxn10210), EC 2.3.1.15
   Glycerol-3-phosphate + fa6coa → CoA + 1-isohexadecanoyl-sn-glycerol 3-phosphate  (cytosol)

201. 12-methyl-tridecanoyl-ACP:[acyl-carrier-protein] transferase (rxn05455), EC 2.3.1.0
   CoA + 12-methyl-tridecanoyl-ACP ⇌ ACP + fa1coa  (cytosol)

202. isotetradecanoyl-glycerol-3-phosphate O-acyltransferase (rxn10207), EC 2.3.1.15
   Glycerol-3-phosphate + fa1coa → CoA + 1-isotetradecanoyl-sn-glycerol 3-phosphate  (cytosol)

203. isotetradecanoyl-1-acylglycerol-3-phosphate O-acyltransferase (rxn10216), EC 2.3.1.51
   fa1coa + 1-isotetradecanoyl-sn-glycerol 3-phosphate → CoA + 1,2-diisotetradecanoyl-sn-glycerol 3-phosphate  (cytosol)

204. isotetradecanoyl-Diacylglycerol kinase (rxn10255), EC 2.7.1.107
   ATP + 1,2-Diisotetradecanoyl-sn-glycerol ⇌ ADP + 1,2-diisotetradecanoyl-sn-glycerol 3-phosphate  (cytosol)

205. isotetradecanoyl-phosphatidate cytidylyltransferase (rxn10222), EC 2.7.7.41
   CTP + 1,2-diisotetradecanoyl-sn-glycerol 3-phosphate ⇌ PPi + CDP-1,2-diisotetradecanoylglycerol  (cytosol)

206. isotetradecanoyl-CDPdiacylglycerol:sn-glycerol-3-phosphate 3-phosphatidyltransferase (rxn10261), EC 2.7.8.5
   Glycerol-3-phosphate + CDP-1,2-diisotetradecanoylglycerol ⇌ CMP + Diisotetradecanoylphosphatidylglycerophosphate  (cytosol)

207. 12-methyl-tetra-decanoyl-ACP:[acyl-carrier-protein] transferase (rxn05451), EC 2.3.1.0
   CoA + 12-methyl-tetra-decanoyl-ACP ⇌ ACP + fa4coa  (cytosol)

208. 2-methylbutanoyl-CoA:[acyl-carrier-protein] transferase (rxn05358), EC 2.3.1.0
   ACP + 2-Methylbutyryl-CoA ⇌ CoA + 2-methylbutyryl-ACP  (cytosol)

209. 4-methyl-3-oxo-hexanoyl-ACP:malonyl-[acyl-carrier-protein] C-acyltransferase (decarboxylating) (rxn05359), EC 2.3.1.0
   H+ + Malonyl-acyl-carrierprotein- + 2-methylbutyryl-ACP → ACP + CO2 + 4-methyl-3-oxo-hexanoyl-ACP  (cytosol)

210. tetradecanoyl-ACP:[acyl-carrier-protein] transferase (rxn05457), EC 2.3.1.1
   CoA + Myristoyl-ACP ⇌ ACP + Myristoyl-CoA  (cytosol)

211. 15-methyl-hexa-decanoyl-ACP:[acyl-carrier-protein] transferase (rxn05454), EC 2.3.1.0
   CoA + 15-methyl-hexa-decanoyl-ACP ⇌ ACP + fa11coa  (cytosol)

212. 4-methyl-3-oxo-hexanoyl-ACP:NADP+ oxidoreductase (rxn05360), EC 1.1.1.0
   H+ + NADPH + 4-methyl-3-oxo-hexanoyl-ACP ⇌ NADP + 4-methyl-3-hydroxy-hexanoyl-ACP  (cytosol)

213. 4-methyl-3-hydroxy-hexanoyl-ACP hydro-lyase (rxn05361), EC 4.2.1.0
   4-methyl-3-hydroxy-hexanoyl-ACP → H2O + 4-methyl-trans-hex-2-enoyl-ACP  (cytosol)
   Genes: unknown gene

214. 4-methyl-trans-hex-2-enoyl-ACP:NAD+ oxidoreductase (A-specific) (rxn05433), EC 1.3.1.0
   H+ + NADH + 4-methyl-trans-hex-2-enoyl-ACP → NAD + 4-methyl-hexanoyl-ACP  (cytosol)

215. 4-methyl-hexanoyl-ACP:malonyl-[acyl-carrier-protein] C-acyltransferase (decarboxylating) (rxn05363), EC 2.3.1.0
   H+ + Malonyl-acyl-carrierprotein- + 4-methyl-hexanoyl-ACP → ACP + CO2 + 6-methyl-3-oxo-octanoyl-ACP  (cytosol)

216. 6-methyl-3-oxo-octanoyl-ACP:NADP+ oxidoreductase (rxn05364), EC 1.1.1.0
   H+ + NADPH + 6-methyl-3-oxo-octanoyl-ACP ⇌ NADP + 6-methyl-3-hydroxy-octanoyl-ACP  (cytosol)

217. 6-methyl-3-hydroxy-octanoyl-ACP hydro-lyase (rxn05365), EC 4.2.1.0
   6-methyl-3-hydroxy-octanoyl-ACP → H2O + 6-methyl-trans-oct-2-enoyl-ACP  (cytosol)
   Genes: unknown gene

218. 6-methyl-trans-oct-2-enoyl-ACP:NAD+ oxidoreductase (A-specific) (rxn05434), EC 1.3.1.0
   H+ + NADH + 6-methyl-trans-oct-2-enoyl-ACP → NAD + 6-methyl-octanoyl-ACP  (cytosol)

219. 6-methyl-octanoyl-ACP:malonyl-[acyl-carrier-protein] C-acyltransferase (decarboxylating) (rxn05367), EC 2.3.1.0
   H+ + Malonyl-acyl-carrierprotein- + 6-methyl-octanoyl-ACP → ACP + CO2 + 8-methyl-3-oxo-decanoyl-ACP  (cytosol)

220. 8-methyl-3-oxo-decanoyl-ACP:NADP+ oxidoreductase (rxn05368), EC 1.1.1.0
   H+ + NADPH + 8-methyl-3-oxo-decanoyl-ACP ⇌ NADP + 8-methyl-3-hydroxy-decanoyl-ACP  (cytosol)

221. 8-methyl-3-hydroxy-decanoyl-ACP hydro-lyase (rxn05369), EC 4.2.1.0
   8-methyl-3-hydroxy-decanoyl-ACP → H2O + 8-methyl-trans-dec-2-enoyl-ACP  (cytosol)
   Genes: unknown gene

222. 8-methyl-trans-dec-2-enoyl-ACP:NAD+ oxidoreductase (A-specific) (rxn05435), EC 1.3.1.0
   H+ + NADH + 8-methyl-trans-dec-2-enoyl-ACP → NAD + 8-methyl-decanoyl-ACP  (cytosol)

223. 8-methyl-decanoyl-ACP:malonyl-[acyl-carrier-protein] C-acyltransferase (decarboxylating) (rxn05371), EC 2.3.1.0
   H+ + Malonyl-acyl-carrierprotein- + 8-methyl-decanoyl-ACP → ACP + CO2 + 10-methyl-3-oxo-dodecanoyl-ACP  (cytosol)

224. 10-methyl-3-oxo-dodecanoyl-ACP:NADP+ oxidoreductase (rxn05372), EC 1.1.1.0
   H+ + NADPH + 10-methyl-3-oxo-dodecanoyl-ACP ⇌ NADP + 10-methyl-3-hydroxy-dodecanoyl-ACP  (cytosol)

225. 10-methyl-3-hydroxy-dodecanoyl-ACP hydro-lyase (rxn05373), EC 4.2.1.0
   10-methyl-3-hydroxy-dodecanoyl-ACP → H2O + 10-methyl-trans-dodec-2-enoyl-ACP  (cytosol)
   Genes: unknown gene

226. 10-methyl-trans-dodec-2-enoyl-ACP:NAD+ oxidoreductase (A-specific) (rxn05436), EC 1.3.1.0
   H+ + NADH + 10-methyl-trans-dodec-2-enoyl-ACP → NAD + 10-methyl-dodecanoyl-ACP  (cytosol)

227. 10-methyl-dodecanoyl-ACP:malonyl-[acyl-carrier-protein] C-acyltransferase (decarboxylating) (rxn05375), EC 2.3.1.0
   H+ + Malonyl-acyl-carrierprotein- + 10-methyl-dodecanoyl-ACP → ACP + CO2 + 12-methyl-3-oxo-tetra-decanoyl-ACP  (cytosol)

228. 12-methyl-3-oxo-tetra-decanoyl-ACP:NADP+ oxidoreductase (rxn05376), EC 1.1.1.0
   H+ + NADPH + 12-methyl-3-oxo-tetra-decanoyl-ACP ⇌ NADP + 12-methyl-3-hydroxy-tetra-decanoyl-ACP  (cytosol)

229. 12-methyl-3-hydroxy-tetra-decanoyl-ACP hydro-lyase (rxn05377), EC 4.2.1.0
   12-methyl-3-hydroxy-tetra-decanoyl-ACP → H2O + 12-methyl-trans-tetra-dec-2-enoyl-ACP  (cytosol)
   Genes: unknown gene

230. 12-methyl-trans-tetra-dec-2-enoyl-ACP:NAD+ oxidoreductase (A-specific) (rxn05437), EC 1.3.1.0
   H+ + NADH + 12-methyl-trans-tetra-dec-2-enoyl-ACP → NAD + 12-methyl-tetra-decanoyl-ACP  (cytosol)

231. 12-methyl-tetra-decanoyl-ACP:malonyl-[acyl-carrier-protein] C-acyltransferase (decarboxylating) (rxn05379), EC 2.3.1.0
   H+ + Malonyl-acyl-carrierprotein- + 12-methyl-tetra-decanoyl-ACP → ACP + CO2 + 14-methyl-3-oxo-hexa-decanoyl-ACP  (cytosol)

232. 14-methyl-3-oxo-hexa-decanoyl-ACP:NADP+ oxidoreductase (rxn05380), EC 1.1.1.0
   H+ + NADPH + 14-methyl-3-oxo-hexa-decanoyl-ACP ⇌ NADP + 14-methyl-3-hydroxy-hexa-decanoyl-ACP  (cytosol)

233. 14-methyl-3-hydroxy-hexa-decanoyl-ACP hydro-lyase (rxn05381), EC 4.2.1.0
   14-methyl-3-hydroxy-hexa-decanoyl-ACP → H2O + 14-methyl-trans-hexa-dec-2-enoyl-ACP  (cytosol)
   Genes: unknown gene

234. 14-methyl-trans-hexa-dec-2-enoyl-ACP:NAD+ oxidoreductase (A-specific) (rxn05438), EC 1.3.1.0
   H+ + NADH + 14-methyl-trans-hexa-dec-2-enoyl-ACP → NAD + 14-methyl-hexa-decanoyl-ACP  (cytosol)

235. 5-methyl-3-oxo-hexanoyl-ACP:NADP+ oxidoreductase (rxn05385), EC 1.1.1.0
   H+ + NADPH + 5-methyl-3-oxo-hexanoyl-ACP ⇌ NADP + 5-methyl-3-hydroxy-hexanoyl-ACP  (cytosol)

236. 5-methyl-3-hydroxy-hexanoyl-ACP hydro-lyase (rxn05386), EC 4.2.1.0
   5-methyl-3-hydroxy-hexanoyl-ACP → H2O + 5-methyl-trans-hex-2-enoyl-ACP  (cytosol)
   Genes: unknown gene

237. 5-methyl-trans-hex-2-enoyl-ACP:NAD+ oxidoreductase (A-specific) (rxn05439), EC 1.3.1.0
   H+ + NADH + 5-methyl-trans-hex-2-enoyl-ACP → NAD + 5-methyl-hexanoyl-ACP  (cytosol)

238. 5-methyl-hexanoyl-ACP:malonyl-[acyl-carrier-protein] C-acyltransferase (decarboxylating) (rxn05388), EC 2.3.1.0
   H+ + Malonyl-acyl-carrierprotein- + 5-methyl-hexanoyl-ACP → ACP + CO2 + 7-methyl-3-oxo-octanoyl-ACP  (cytosol)

239. 7-methyl-3-oxo-octanoyl-ACP:NADP+ oxidoreductase (rxn05389), EC 1.1.1.0
   H+ + NADPH + 7-methyl-3-oxo-octanoyl-ACP ⇌ NADP + 7-methyl-3-hydroxy-octanoyl-ACP  (cytosol)

240. 7-methyl-3-hydroxy-octanoyl-ACP hydro-lyase (rxn05390), EC 4.2.1.0
   7-methyl-3-hydroxy-octanoyl-ACP → H2O + 7-methyl-trans-oct-2-enoyl-ACP  (cytosol)
   Genes: unknown gene

241. 7-methyl-trans-oct-2-enoyl-ACP:NAD+ oxidoreductase (A-specific) (rxn05440), EC 1.3.1.0
   H+ + NADH + 7-methyl-trans-oct-2-enoyl-ACP → NAD + 7-methyl-octanoyl-ACP  (cytosol)

242. 7-methyl-octanoyl-ACP:malonyl-[acyl-carrier-protein] C-acyltransferase (decarboxylating) (rxn05392), EC 2.3.1.0
   H+ + Malonyl-acyl-carrierprotein- + 7-methyl-octanoyl-ACP → ACP + CO2 + 9-methyl-3-oxo-decanoyl-ACP  (cytosol)

243. 9-methyl-3-oxo-decanoyl-ACP:NADP+ oxidoreductase (rxn05393), EC 1.1.1.0
   H+ + NADPH + 9-methyl-3-oxo-decanoyl-ACP ⇌ NADP + 9-methyl-3-hydroxy-decanoyl-ACP  (cytosol)

244. 9-methyl-3-hydroxy-decanoyl-ACP hydro-lyase (rxn05394), EC 4.2.1.0
   9-methyl-3-hydroxy-decanoyl-ACP → H2O + 9-methyl-trans-dec-2-enoyl-ACP  (cytosol)
   Genes: unknown gene

245. 9-methyl-trans-dec-2-enoyl-ACP:NAD+ oxidoreductase (A-specific) (rxn05441), EC 1.3.1.0
   H+ + NADH + 9-methyl-trans-dec-2-enoyl-ACP → NAD + 9-methyl-decanoyl-ACP  (cytosol)

246. 9-methyl-decanoyl-ACP:malonyl-[acyl-carrier-protein] C-acyltransferase (decarboxylating) (rxn05396), EC 2.3.1.0
   H+ + Malonyl-acyl-carrierprotein- + 9-methyl-decanoyl-ACP → ACP + CO2 + 11-methyl-3-oxo-dodecanoyl-ACP  (cytosol)

247. 11-methyl-3-oxo-dodecanoyl-ACP:NADP+ oxidoreductase (rxn05397), EC 1.1.1.0
   H+ + NADPH + 11-methyl-3-oxo-dodecanoyl-ACP ⇌ NADP + 11-methyl-3-hydroxy-dodecanoyl-ACP  (cytosol)

248. 11-methyl-3-hydroxy-dodecanoyl-ACP hydro-lyase (rxn05398), EC 4.2.1.0
   11-methyl-3-hydroxy-dodecanoyl-ACP → H2O + 11-methyl-trans-dodec-2-enoyl-ACP  (cytosol)
   Genes: unknown gene

249. 11-methyl-trans-dodec-2-enoyl-ACP:NAD+ oxidoreductase (A-specific) (rxn05442), EC 1.3.1.0
   H+ + NADH + 11-methyl-trans-dodec-2-enoyl-ACP → NAD + 11-methyl-dodecanoyl-ACP  (cytosol)

250. 11-methyl-dodecanoyl-ACP:malonyl-[acyl-carrier-protein] C-acyltransferase (decarboxylating) (rxn05400), EC 2.3.1.0
   H+ + Malonyl-acyl-carrierprotein- + 11-methyl-dodecanoyl-ACP → ACP + CO2 + 13-methyl-3-oxo-tetra-decanoyl-ACP  (cytosol)

251. 13-methyl-3-oxo-tetra-decanoyl-ACP:NADP+ oxidoreductase (rxn05401), EC 1.1.1.0
   H+ + NADPH + 13-methyl-3-oxo-tetra-decanoyl-ACP ⇌ NADP + 13-methyl-3-hydroxy-tetra-decanoyl-ACP  (cytosol)

252. 13-methyl-3-hydroxy-tetra-decanoyl-ACP hydro-lyase (rxn05402), EC 4.2.1.0
   13-methyl-3-hydroxy-tetra-decanoyl-ACP → H2O + 13-methyl-trans-tetra-dec-2-enoyl-ACP  (cytosol)
   Genes: unknown gene

253. 13-methyl-trans-tetra-dec-2-enoyl-ACP:NAD+ oxidoreductase (A-specific) (rxn05443), EC 1.3.1.0
   H+ + NADH + 13-methyl-trans-tetra-dec-2-enoyl-ACP → NAD + 13-methyl-tetra-decanoyl-ACP  (cytosol)

254. 13-methyl-tetra-decanoyl-ACP:malonyl-[acyl-carrier-protein] C-acyltransferase (decarboxylating) (rxn05404), EC 2.3.1.0
   H+ + Malonyl-acyl-carrierprotein- + 13-methyl-tetra-decanoyl-ACP → ACP + CO2 + 15-methyl-3-oxo-hexa-decanoyl-ACP  (cytosol)

255. 15-methyl-3-oxo-hexa-decanoyl-ACP:NADP+ oxidoreductase (rxn05405), EC 1.1.1.0
   H+ + NADPH + 15-methyl-3-oxo-hexa-decanoyl-ACP ⇌ NADP + 15-methyl-3-hydroxy-hexa-decanoyl-ACP  (cytosol)

256. 15-methyl-3-hydroxy-hexa-decanoyl-ACP hydro-lyase (rxn05406), EC 4.2.1.0
   15-methyl-3-hydroxy-hexa-decanoyl-ACP → H2O + 15-methyl-trans-hexa-dec-2-enoyl-ACP  (cytosol)
   Genes: unknown gene

257. 15-methyl-trans-hexa-dec-2-enoyl-ACP:NAD+ oxidoreductase (A-specific) (rxn05444), EC 1.3.1.0
   H+ + NADH + 15-methyl-trans-hexa-dec-2-enoyl-ACP → NAD + 15-methyl-hexa-decanoyl-ACP  (cytosol)

258. 1-octadec-7-enoyl-sn-glycerol 3-phosphate O-acyltransferase (n-C18:1) (rxn08089), EC 2.3.1.51
   1-octadec-11-enoyl-sn-glycerol 3-phosphate + Octadecenoyl-ACP → ACP + 1,2-dioctadec-11-enoyl-sn-glycerol 3-phosphate  (cytosol)

259. CDP-diacylglycerol synthetase (n-C18:1) (rxn08312), EC 2.7.7.41
   CTP + 1,2-dioctadec-11-enoyl-sn-glycerol 3-phosphate ⇌ PPi + CDP-1,2-dioctadec-11-enoylglycerol  (cytosol)

260. diacylglycerol kinase (n-C18:1) (rxn08300), EC 2.7.1.107
   ATP + 1,2-Diacyl-sn-glycerol dioctadec-11-enoyl ⇌ ADP + 1,2-dioctadec-11-enoyl-sn-glycerol 3-phosphate  (cytosol)

261. Phosphatidylglycerol synthase (n-C18:0) (rxn09113), EC 2.7.8.5
   Glycerol-3-phosphate + CDP-1,2-dioctadecanoylglycerol ⇌ CMP + Phosphatidylglycerophosphate dioctadecanoyl  (cytosol)

262. phosphatidylglycerol phosphate phosphatase (n-C18:0) (rxn09106), EC 3.1.3.27
   H2O + Phosphatidylglycerophosphate dioctadecanoyl → H+ + Phosphate + Phosphatidylglycerol dioctadecanoyl  (cytosol)
   Genes: unknown gene

263. glycerol-3-phosphate acyltransferase (C14:0) (rxn08547), EC 2.3.1.15
   Glycerol-3-phosphate + Myristoyl-ACP → ACP + 1-tetradecanoyl-sn-glycerol 3-phosphate  (cytosol)

264. 1-tetradecanoyl-sn-glycerol 3-phosphate O-acyltransferase (n-C14:0) (rxn08084), EC 2.3.1.51
   1-tetradecanoyl-sn-glycerol 3-phosphate + Myristoyl-ACP → ACP + 1,2-ditetradecanoyl-sn-glycerol 3-phosphate  (cytosol)

265. Lysophospholipase L2 (2-acylglycerophosphotidate, n-C14:0) (rxn08818), EC 3.1.1.5
   H2O + 2-tetradecanoyl-sn-glycerol 3-phosphate ⇌ H+ + Glycerol-3-phosphate + Myristic acid  (cytosol)

266. glycerol-3-phosphate dehydrogenase (ubiquinone-8) (rxn08556), EC 1.1.5.3
   Glycerol-3-phosphate + Ubiquinone-8 → Ubiquinol-8 + Glycerone-phosphate  (cytosol)

267. Phosphatidylglycerol synthase (n-C12:0) (rxn09108), EC 2.7.8.5
   Glycerol-3-phosphate + CDP-1,2-didodecanoylglycerol ⇌ CMP + Phosphatidylglycerophosphate didodecanoyl  (cytosol)

268. Lysophospholipase L1 (2-acylglycerophosphotidate, n-C12:0) (periplasm) (rxn08796), EC 3.1.1.5
   H2O + 1-dodecanoyl-sn-glycerol 3-phosphate ⇌ H+ + Glycerol-3-phosphate + ddca  (cytosol)

269. Lysophospholipase L2 (2-acylglycerophosphotidate, n-C16:0) (rxn08820), EC 3.1.1.5
   H2O + 2-hexadecanoyl-sn-glycerol 3-phosphate ⇌ H+ + Glycerol-3-phosphate + Palmitate  (cytosol)

270. glycerol-3-phosphate acyltransferase (C14:1) (rxn08548), EC 2.3.1.15
   Glycerol-3-phosphate + Tetradecenoyl-ACP → ACP + 1-tetradec-7-enoyl-sn-glycerol 3-phosphate  (cytosol)

271. 1-tetradec-7-enoyl-sn-glycerol 3-phosphate O-acyltransferase (n-C14:1) (rxn08085), EC 2.3.1.51
   Tetradecenoyl-ACP + 1-tetradec-7-enoyl-sn-glycerol 3-phosphate → ACP + 1,2-ditetradec-7-enoyl-sn-glycerol 3-phosphate  (cytosol)

272. CDP-diacylglycerol synthetase (n-C14:1) (rxn08308), EC 2.7.7.41
   CTP + 1,2-ditetradec-7-enoyl-sn-glycerol 3-phosphate ⇌ PPi + CDP-1,2-ditetradec-7-enoylglycerol  (cytosol)

273. diacylglycerol kinase (n-C14:1) (rxn08296), EC 2.7.1.107
   ATP + 1,2-Diacyl-sn-glycerol ditetradec-7-enoyl ⇌ ADP + 1,2-ditetradec-7-enoyl-sn-glycerol 3-phosphate  (cytosol)

274. Lysophospholipase L1 (2-acylglycerophosphotidate, n-C14:1) (periplasm) (rxn08798), EC 3.1.1.5
   H2O + 1-tetradec-7-enoyl-sn-glycerol 3-phosphate → H+ + Glycerol-3-phosphate + tetradecenoate  (cytosol)

275. glycerol-3-phosphate acyltransferase (C12:0) (rxn08546), EC 2.3.1.15
   Glycerol-3-phosphate + Dodecanoyl-ACP → ACP + 1-dodecanoyl-sn-glycerol 3-phosphate  (cytosol)

276. 1-tetradecanoyl-sn-glycerol 3-phosphate O-acyltransferase (n-C12:0) (rxn08083), EC 2.3.1.51
   Dodecanoyl-ACP + 1-dodecanoyl-sn-glycerol 3-phosphate → ACP + 1,2-didodecanoyl-sn-glycerol 3-phosphate  (cytosol)

277. diacylglycerol kinase (n-C12:0) (rxn08294), EC 2.7.1.107
   ATP + 1,2-Diacyl-sn-glycerol didodecanoyl ⇌ ADP + 1,2-didodecanoyl-sn-glycerol 3-phosphate  (cytosol)

278. CDP-diacylglycerol synthetase (n-C12:0) (rxn08306), EC 2.7.7.41
   CTP + 1,2-didodecanoyl-sn-glycerol 3-phosphate ⇌ PPi + CDP-1,2-didodecanoylglycerol  (cytosol)

279. Phosphatidylglycerol synthase (n-C16:1) (rxn09112), EC 2.7.8.5
   Glycerol-3-phosphate + CDP-1,2-dihexadec-9-enoylglycerol ⇌ CMP + Phosphatidylglycerophosphate dihexadec-9-enoyl  (cytosol)

280. glycerol-3-phosphate acyltransferase (C16:1) (rxn08550), EC 2.3.1.15
   Glycerol-3-phosphate + Hexadecenoyl-ACP → 1-hexadec-9-enoyl-sn-glycerol 3-phosphate + ACP  (cytosol)

281. 1-hexadec-7-enoyl-sn-glycerol 3-phosphate O-acyltransferase (n-C16:1) (rxn08087), EC 2.3.1.51
   1-hexadec-9-enoyl-sn-glycerol 3-phosphate + Hexadecenoyl-ACP → ACP + 1,2-dihexadec-9-enoyl-sn-glycerol 3-phosphate  (cytosol)

282. diacylglycerol kinase (n-C16:1) (rxn08298), EC 2.7.1.107
   ATP + 1,2-Diacyl-sn-glycerol dihexadec-9-enoyl ⇌ ADP + 1,2-dihexadec-9-enoyl-sn-glycerol 3-phosphate  (cytosol)

283. CDP-diacylglycerol synthetase (n-C16:1) (rxn08310), EC 2.7.7.41
   CTP + 1,2-dihexadec-9-enoyl-sn-glycerol 3-phosphate ⇌ PPi + CDP-1,2-dihexadec-9-enoylglycerol  (cytosol)

284. Lysophospholipase L1 (2-acylglycerophosphoethanolamine, n-C14:1) (periplasm) (rxn08805), EC 3.1.1.5
   H2O + 1-Acyl-sn-glycero-3-phosphoethanolamine tetradec-7-enoyl ⇌ H+ + Glycerophosphoethanolamine + tetradecenoate  (cytosol)

285. Lysophospholipase L1 (2-acylglycerophosphoethanolamine, n-C16:1) (periplasm) (rxn08807), EC 3.1.1.5
   H2O + 1-Acyl-sn-glycero-3-phosphoethanolamine hexadec-9-enoyl ⇌ H+ + hexadecenoate + Glycerophosphoethanolamine  (cytosol)

286. Lysophospholipase L1 (2-acylglycerophosphoethanolamine, n-C18:1) (periplasm) (rxn08809), EC 3.1.1.5
   H2O + L-2-Lysophosphatidylethanolamine ⇌ H+ + octadecenoate + Glycerophosphoethanolamine  (cytosol)

287. Lysophospholipase L2 (2-acylglycerophosphoethanolamine, n-C18:1) (rxn08844), EC 3.1.1.5
   H2O + 2-Acyl-sn-glycero-3-phosphoethanolamine octadec-11-enoyl ⇌ H+ + octadecenoate + Glycerophosphoethanolamine  (cytosol)

288. Lysophospholipase L1 (2-acylglycerophosphoethanolamine, n-C12:0) (periplasm) (rxn08803), EC 3.1.1.5
   H2O + 1-Acyl-sn-glycero-3-phosphoethanolamine dodecanoyl ⇌ H+ + Glycerophosphoethanolamine + ddca  (cytosol)

289. Lysophospholipase L1 (2-acylglycerophosphoethanolamine, n-C16:0) (periplasm) (rxn08806), EC 3.1.1.5
   H2O + 1-Acyl-sn-glycero-3-phosphoethanolamine hexadecanoyl ⇌ H+ + Glycerophosphoethanolamine + Palmitate  (cytosol)

290. Lysophospholipase L2 (2-acylglycerophosphoethanolamine, n-C16:0) (rxn08841), EC 3.1.1.5
   H2O + 2-Acyl-sn-glycero-3-phosphoethanolamine (n-C16:0) ⇌ H+ + Glycerophosphoethanolamine + Palmitate  (cytosol)

291. Lysophospholipase L2 (2-acylglycerophosphoglycerol, n-C16:0) (rxn08848), EC 3.1.1.5
   H2O + 2-Acyl-sn-glycero-3-phosphoglycerol hexadecanoyl ⇌ H+ + Glycerophosphoglycerol + Palmitate  (cytosol)

292. Lysophospholipase L1 (2-acylglycerophosphoglycerol, n-C16:0) (periplasm) (rxn08813), EC 3.1.1.5
   H2O + 1-Acyl-sn-glycero-3-phosphoglycerol hexadecanoyl ⇌ H+ + Glycerophosphoglycerol + Palmitate  (cytosol)

293. Lysophospholipase L1 (2-acylglycerophosphoglycerol, n-C18:0) (periplasm) (rxn08815), EC 3.1.1.5
   H2O + 1-Acyl-sn-glycero-3-phosphoglycerol octadecanoyl ⇌ H+ + Glycerophosphoglycerol + ocdca  (cytosol)

294. Lysophospholipase L2 (2-acylglycerophosphoglycerol, n-C18:0) (rxn08850), EC 3.1.1.5
   H2O + 2-Acyl-sn-glycero-3-phosphoglycerol octadecanoyl ⇌ H+ + Glycerophosphoglycerol + ocdca  (cytosol)

295. Lysophospholipase L2 (2-acylglycerophosphoethanolamine, n-C18:0) (rxn08843), EC 3.1.1.5
   H2O + 2-Acyl-sn-glycero-3-phosphoethanolamine (n-C18:0) ⇌ H+ + Glycerophosphoethanolamine + ocdca  (cytosol)

296. Lysophospholipase L2 (2-acylglycerophosphoethanolamine, n-C12:0) (rxn08838), EC 3.1.1.5
   H2O + 2-Acyl-sn-glycero-3-phosphoethanolamine dodecanoyl ⇌ H+ + Glycerophosphoethanolamine + ddca  (cytosol)

297. Lysophospholipase L2 (2-acylglycerophosphoethanolamine, n-C16:1) (rxn08842), EC 3.1.1.5
   H2O + 2-Acyl-sn-glycero-3-phosphoethanolamine hexadec-9-enoyl ⇌ H+ + hexadecenoate + Glycerophosphoethanolamine  (cytosol)

298. Lysophospholipase L1 (2-acylglycerophosphoethanolamine, n-C14:0) (periplasm) (rxn08804), EC 3.1.1.5
   H2O + 1-Acyl-sn-glycero-3-phosphoethanolamine tetradecanoyl ⇌ H+ + Glycerophosphoethanolamine + Myristic acid  (cytosol)

299. Lysophospholipase L2 (2-acylglycerophosphoethanolamine, n-C14:0) (rxn08839), EC 3.1.1.5
   H2O + 2-Acyl-sn-glycero-3-phosphoethanolamine tetradecanoyl ⇌ H+ + Glycerophosphoethanolamine + Myristic acid  (cytosol)

300. Lysophospholipase L1 (2-acylglycerophosphoglycerol, n-C14:0) (periplasm) (rxn08811), EC 3.1.1.5
   H2O + 1-Acyl-sn-glycero-3-phosphoglycerol tetradecanoyl ⇌ H+ + Glycerophosphoglycerol + Myristic acid  (cytosol)

301. Lysophospholipase L1 (2-acylglycerophosphoglycerol, n-C12:0) (periplasm) (rxn08810), EC 3.1.1.5
   H2O + 1-Acyl-sn-glycero-3-phosphoglycerol dodecanoyl ⇌ H+ + Glycerophosphoglycerol + ddca  (cytosol)

302. Lysophospholipase L2 (2-acylglycerophosphoglycerol, n-C12:0) (rxn08845), EC 3.1.1.5
   H2O + 2-Acyl-sn-glycero-3-phosphoglycerol dodecanoyl ⇌ H+ + Glycerophosphoglycerol + ddca  (cytosol)

303. Lysophospholipase L2 (2-acylglycerophosphoglycerol, n-C16:1) (rxn08849), EC 3.1.1.5
   H2O + 2-Acyl-sn-glycero-3-phosphoglycerol hexadec-9-enoyl ⇌ H+ + Glycerophosphoglycerol + hexadecenoate  (cytosol)

304. Lysophospholipase L2 (2-acylglycerophosphoglycerol, n-C14:0) (rxn08846), EC 3.1.1.5
   H2O + 2-Acyl-sn-glycero-3-phosphoglycerol tetradecanoyl ⇌ H+ + Glycerophosphoglycerol + Myristic acid  (cytosol)

305. Phospholipase A1 (phosphatidylethanolamine, n-C18:0) (periplasm) (rxn09135), EC 3.1.1.32
   H+ + ocdca + 2-Acyl-sn-glycero-3-phosphoethanolamine (n-C18:0) → H2O + phosphatidylethanolamine dioctadecanoyl  (cytosol)
   Genes: unknown gene

306. Phospholipase A1 (phosphatidate, n-C18:0) (periplasm) (rxn09128), EC 3.1.1.32
   H+ + ocdca + 2-octadecanoyl-sn-glycerol 3-phosphate → H2O + 1,2-dioctadecanoyl-sn-glycerol 3-phosphate  (cytosol)
   Genes: unknown gene

307. CDP-diacylglycerol synthetase (n-C18:0) (rxn08311), EC 2.7.7.41
   CTP + 1,2-dioctadecanoyl-sn-glycerol 3-phosphate ⇌ PPi + CDP-1,2-dioctadecanoylglycerol  (cytosol)

308. diacylglycerol kinase (n-C18:0) (rxn08299), EC 2.7.1.107
   ATP + 1,2-Diacyl-sn-glycerol dioctadecanoyl ⇌ ADP + 1,2-dioctadecanoyl-sn-glycerol 3-phosphate  (cytosol)

309. 1-octadecanoyl-sn-glycerol 3-phosphate O-acyltransferase (n-C18:0) (rxn08088), EC 2.3.1.51
   Octadecanoyl-ACP + 1-octadecanoyl-sn-glycerol 3-phosphate → ACP + 1,2-dioctadecanoyl-sn-glycerol 3-phosphate  (cytosol)

310. stearoyl-1-acylglycerol-3-phosphate O-acyltransferase (rxn10213), EC 2.3.1.51
   1-octadecanoyl-sn-glycerol 3-phosphate + strcoa → CoA + 1,2-dioctadecanoyl-sn-glycerol 3-phosphate  (cytosol)

311. 1-hexadecanoyl-sn-glycerol 3-phosphate O-acyltransferase (n-C16:0) (rxn08086), EC 2.3.1.51
   1-hexadecanoyl-sn-glycerol 3-phosphate + Palmitoyl-ACP → ACP + 1,2-dihexadecanoyl-sn-glycerol 3-phosphate  (cytosol)

312. 4-methyl-3-oxo-pentanoyl-ACP:NADP+ oxidoreductase (rxn05410), EC 1.1.1.0
   H+ + NADPH + 4-methyl-3-oxo-pentanoyl-ACP ⇌ NADP + 4-methyl-3-hydroxy-pentanoyl-ACP  (cytosol)

313. Dipeptide transport via ABC system (met-ala) (rxn05536), EC 3.A.1.5.-
   ATP [cytosol] + H2O [cytosol] + met-L-ala-L [extracellular] → H+ [cytosol] + ADP [cytosol] + met-L-ala-L [cytosol] + Phosphate [cytosol]

314. citrate-Mg transport in via proton symport (rxn10855)
   Citrate-Mg [extracellular] + H+ [extracellular] ⇌ H+ [cytosol] + Citrate-Mg [cytosol]

315. Dipeptide transport via ABC system (ala-leu) (rxn05544), EC 3.6.3.23
   ATP [cytosol] + H2O [cytosol] + Ala-Leu [extracellular] → H+ [cytosol] + ADP [cytosol] + Phosphate [cytosol] + Ala-Leu [cytosol]

316. aminopeptidase (rxn12643), EC 3.4.13.18
   H2O + Ala-Leu → L-Alanine + L-Leucine  (cytosol)

317. Deoxyribose transport via ABC system (rxn05549), EC 3.6.3.17
   ATP [cytosol] + H2O [cytosol] + Thyminose [extracellular] → H+ [cytosol] + ADP [cytosol] + Phosphate [cytosol] + Thyminose [cytosol]

318. Gly-Cys ABC transporters (rxn12848), EC 3.A.1.5.-
   ATP [cytosol] + H2O [cytosol] + Gly-Cys [extracellular] → ADP [cytosol] + Phosphate [cytosol] + Gly-Cys [cytosol]

319. L-methionine R-oxide transport via ABC system (rxn05614)
   ATP [cytosol] + H2O [cytosol] + L-methionine R-oxide [extracellular] → H+ [cytosol] + ADP [cytosol] + Phosphate [cytosol] + L-methionine R-oxide [cytosol]

320. choline transport via proton symport (rxn09692)
   H+ [extracellular] + Choline [extracellular] ⇌ H+ [cytosol] + Choline [cytosol]

321. iron (III) dicitrate transport via ABC system (rxn05557)
   ATP [cytosol] + H2O [cytosol] + fe3 [extracellular] + 2 Citrate [extracellular] → H+ [cytosol] + ADP [cytosol] + Phosphate [cytosol] + fe3 [cytosol] + 2 Citrate [cytosol]

322. aldehyde dehydrogenase (glyoxylate, NAD) (rxn05734)
   H2O + NAD + Glyoxalate ⇌ 2 H+ + NADH + Oxalate  (cytosol)

323. 10-methyl-trans-undec-2-enoyl-ACP:NAD+ oxidoreductase (A-specific) (rxn05448), EC 1.3.1.0
   H+ + NADH + 10-methyl-trans-undec-2-enoyl-ACP → NAD + 10-methyl-undecanoyl-ACP  (cytosol)

324. 10-methyl-undecanoyl-ACP:malonyl-[acyl-carrier-protein] C-acyltransferase (decarboxylating) (rxn05425), EC 2.3.1.0
   H+ + 10-methyl-undecanoyl-ACP + Malonyl-acyl-carrierprotein- → ACP + CO2 + 12-methyl-3-oxo-tridecanoyl-ACP  (cytosol)

325. 12-methyl-3-oxo-tridecanoyl-ACP:NADP+ oxidoreductase (rxn05426), EC 1.1.1.0
   H+ + NADPH + 12-methyl-3-oxo-tridecanoyl-ACP ⇌ NADP + 12-methyl-3-hydroxy-tridecanoyl-ACP  (cytosol)

326. acyl-CoA dehydrogenase (octanoyl-CoA) (rxn10011), EC 1.3.99.3
   H+ + NADH + (2E)-Octenoyl-CoA → NAD + Octanoyl-CoA  (cytosol)

327. INSt2r (rxn05316)
   H+ [extracellular] + Inosine [extracellular] ⇌ H+ [cytosol] + Inosine [cytosol]

328. Orthophosphate-ABC transport (rxn05145), EC 3.6.3.27
   ATP [cytosol] + H2O [cytosol] + Phosphate [extracellular] ⇌ H+ [cytosol] + ADP [cytosol] + 2 Phosphate [cytosol]

329. 3-Oxooctodecanoyl-ACP:malonyl-[acyl-carrier-protein] C-acyltransferase (decarboxylating) (rxn05460), EC 2.3.1.0
   H+ + hexadecanoyl-acp + Malonyl-acyl-carrierprotein- → ACP + CO2 + 3-Oxooctodecanoyl-ACP  (cytosol)

330. 3-Hydroxyoctodecanoyl-ACP:NADP+ oxidoreductase (rxn05461), EC 1.1.1.0
   H+ + NADPH + 3-Oxooctodecanoyl-ACP ⇌ NADP + 3-Hydroxyoctodecanoyl-ACP  (cytosol)

331. arsenite transporter via uniport (rxn05507)
   Arsenite [cytosol] ⇌ Arsenite [extracellular]

332. betaine (glycine betaine) transport in/out via proton symport (rxn05579), EC 2.A.1.6.-
   H+ [extracellular] + BET [extracellular] ⇌ H+ [cytosol] + BET [cytosol]

333. Gly-Try ABC transporters (rxn12851), EC 3.A.1.5.-
   ATP [cytosol] + H2O [cytosol] + Gly-Tyr [extracellular] → ADP [cytosol] + Phosphate [cytosol] + Gly-Tyr [cytosol]

334. NADH dehydrogenase (ubiquinone-8 & 3.5 protons) (rxn10122), EC 1.6.5.3
   4.5 H+ [cytosol] + NADH [cytosol] + Ubiquinone-8 [cytosol] ⇌ NAD [cytosol] + 3.5 H+ [extracellular] + Ubiquinol-8 [cytosol]

335. 3-Phospho-D-glyceroyl phosphate phosphohydrolase (rxn01103), EC 3.6.1.7
   H2O + 1,3-Bisphospho-D-glycerate → 2 H+ + Phosphate + 3-Phosphoglycerate  (cytosol)

336. Spermidine-ABC transport (rxn05175), EC 3.6.3.31
   ATP [cytosol] + H2O [cytosol] + Spermidine [extracellular] → H+ [cytosol] + ADP [cytosol] + Phosphate [cytosol] + Spermidine [cytosol]

337. Spermidine acetyltransferase (rxn09264), EC 2.3.1.57
   Acetyl-CoA + Spermidine → H+ + CoA + N1-Acetylspermidine  (cytosol)

338. Spermidine acetyltransferase (N8) (rxn09265), EC 2.3.1.57
   Acetyl-CoA + Spermidine → H+ + CoA + N8-Acetylspermidine  (cytosol)

339. S-(5-deoxy-D-ribos-5-yl)-L-homocysteine homocysteine-lyase (rxn05958), EC 4.4.1.21
   S-Ribosylhomocysteine → Homocysteine + 4-5-dihydroxy-2-3-pentanedione  (cytosol)

340. L-Serine hydro-lyase (adding homocysteine) (rxn00953), EC 4.2.1.22
   Homocysteine + L-Serine ⇌ H2O + Cystathionine  (cytosol)

341. Cystathionine L-homocysteine-lyase (deaminating) (rxn00950), EC 4.4.1.8
   H2O + Cystathionine → Homocysteine + NH3 + Pyruvate  (cytosol)

342. NAD kinase (dTTP) (rxn10060), EC 2.7.1.23
   NAD + TTP ⇌ NADP + dTDP  (cytosol)

343. Manganese-ABC transport (rxn05149), EC 3.6.3.35
   ATP [cytosol] + H2O [cytosol] + Mn2+ [extracellular] → H+ [cytosol] + ADP [cytosol] + Phosphate [cytosol] + Mn2+ [cytosol]

344. Superoxide:superoxide oxidoreductase (rxn00206), EC 1.15.1.1
   2 O2- → O2 + H2O2  (cytosol)

345. EX_pro_L_e (rxn10945)
   L-Proline [extracellular] ⇌ L-Proline [cytosol]

346. Proline dehydrogenase (rxn09188), EC 1.5.99.8
   L-Proline + FAD ⇌ 1-Pyrroline-5-carboxylate + FADH2  (cytosol)

347. Na+:proline symport (rxn05221)
   Na+ [extracellular] + L-Proline [extracellular] ⇌ Na+ [cytosol] + L-Proline [cytosol]

348. L-proline transport in via proton symport (rxn05638)
   H+ [extracellular] + L-Proline [extracellular] ⇌ H+ [cytosol] + L-Proline [cytosol]